Biosynthesis of unsaturated fatty acids in Acinetobacter baumannii TYTH-1
Subsystem of Path2Models BMID000000142674, a genome-scale metabolic model of Acinetobacter baumannii TYTH-1. It holds 12 reactions and 18 genes.
The model assigns no subsystems; reactions are grouped by the KEGG pathway of their KEGG reaction, so a group may be only a fragment of its pathway. Arrows are two-way because the pipeline did not curate directions.

- H(+) + NADH(2-) + (2E)-Octadecenoyl-[acp] <-> Octadecanoyl-[acyl-carrier protein] + NAD(+) in the intracellular. R07765 (EC 1.3.1.93), encoded by M3Q_787.
- Oleoyl-[acyl-carrier protein] + 2 H2O + an oxidized electron acceptor <-> Octadecanoyl-[acyl-carrier protein] + AH2 + dioxygen in the intracellular. Acyl-[acyl-carrier-protein],hydrogen-donor:oxygen oxidoreductase (EC 1.14.19.2), encoded by M3Q_3366.
- 2 H(+) + 2 ferrocytochrome b5 + stearoyl-CoA(4-) + dioxygen <-> 2 ferricytochrome b5 + 2 H2O + oleoyl-CoA(4-) in the intracellular. steroyl-CoA,hydrogen-donor:oxygen oxidoreductase (EC 1.14.19.1), encoded by M3Q_3366.
- H2O + oleoyl-CoA(4-) <-> H(+) + CoA + oleate in the intracellular. Oleoyl-CoA hydrolase (EC 3.1.2.-, 3.1.2.2, 3.1.2.20), encoded by M3Q_3520 or M3Q_1283.
- H2O + (2E)-Octadecenoyl-[acp] <-> 3-Hydroxyoctadecanoyl-[acp] in the intracellular. R07764 (EC 4.2.1.134), encoded by M3Q_2435.
- H(+) + 3-Oxostearoyl-[acp] + NADPH <-> 3-Hydroxyoctadecanoyl-[acp] + NADP(+) in the intracellular. R07763 (EC 1.1.1.100), encoded by M3Q_1022 or M3Q_1805 or M3Q_2318 or M3Q_2504 or M3Q_777.
- H(+) + 3-oxooctadecanoyl-CoA(4-) + NADPH <-> 3-hydroxyoctadecanoyl-CoA(4-) + NADP(+) in the intracellular. R07759 (EC 1.1.1.-, 1.1.1.211, 1.1.1.330), encoded by M3Q_1022 or M3Q_1805 or M3Q_2318 or M3Q_2504 or M3Q_777.
- CO(2) + 3-Oxostearoyl-[acp] + holo-[acyl-carrier protein] <-> carboxyacetyl-[acyl-carrier protein] + palmitoyl-[acyl-carrier protein] in the intracellular. R07762 (EC 2.3.1.179, 2.3.1.199, 2.3.1.41), encoded by M3Q_778 or M3Q_1059 or M3Q_318 or M3Q_775.
- H2O + (2E,6Z,9Z,12Z,15Z,18Z)-Tetracosahexa-2,6,9,12,15,18-enoyl-CoA <-> (6Z,9Z,12Z,15Z,18Z)-3-Hydroxytetracosapenta-6,9,12,15,18-enoyl-CoA in the intracellular. R07951 (EC 4.2.1.-), encoded by M3Q_3339 or M3Q_566.
- H2O + palmitoyl-CoA <-> H(+) + palmitate + CoA in the intracellular. Palmitoyl-CoA hydrolase (EC 3.1.2.2, 3.1.2.22), encoded by M3Q_3413 or M3Q_3520 or M3Q_1283 or M3Q_431.
- H2O + stearoyl-CoA(4-) <-> H(+) + CoA + stearate in the intracellular. Stearoyl-CoA hydrolase (EC 3.1.2.2, 3.1.2.20), encoded by M3Q_3520 or M3Q_1283.
- H2O + (2E,6Z,9Z,12Z,15Z,18Z,21Z)-Tetracosahepta-2,6,9,12,15,18,21-enoyl- CoA <-> (6Z,9Z,12Z,15Z,18Z,21Z)-3-Hydroxytetracosahexa-6,9,12,15,18,21- enoyl-CoA in the intracellular. R07935 (EC 4.2.1.-, 4.2.1.74), encoded by M3Q_3339 or M3Q_566.

Genes: M3Q_787, M3Q_2435, M3Q_778, M3Q_1059, M3Q_318, M3Q_775, M3Q_1022, M3Q_1805, M3Q_2318, M3Q_2504, M3Q_777, M3Q_3339, M3Q_566, M3Q_3413, M3Q_3520, M3Q_1283, M3Q_431, M3Q_3366